UMP biosynthesis I in an organism or community that the file does not name
Subsystem of GCA_036503815.1 (dienerlab/2026_strain_course), a genome-scale metabolic model of an organism or community that the file does not name. It holds 11 reactions and 8 genes.

- H2O + 2 ATP + L-Glutamine + H2CO3 -> Phosphate + 2 H+ + 2 ADP + L-Glutamate + Carbamoylphosphate in the cytosol. hydrogen-carbonate:L-glutamine amido-ligase (ADP-forming, carbamate-phosphorylating) (EC 6.3.5.5), encoded by AP027764_1_3785 and AP027764_1_3786. KEGG R00575; MetaNetX MNXR96485.
- Carbamoylphosphate + L-Aspartate <-> Phosphate + H+ + N-Carbamoyl-L-aspartate in the cytosol. Carbamoyl-phosphate:L-aspartate carbamoyltransferase (EC 2.1.3.2), encoded by AP027764_1_4016 or AP027764_1_4017. KEGG R01397; MetaNetX MNXR96080.
- H2O + S-Dihydroorotate <-> H+ + N-Carbamoyl-L-aspartate in the cytosol. (S)-Dihydroorotate amidohydrolase (EC 3.5.2.3), encoded by AP027764_1_2764. KEGG R01993; MetaNetX MNXR97428.
- NH3 + 2 ATP + H2CO3 -> Phosphate + 2 H+ + 2 ADP + Carbamoylphosphate in the cytosol. rxn07456 (EC 6.3.5.5), encoded by AP027764_1_3785 and AP027764_1_3786. KEGG R07641; MetaNetX MNXR96486.
- S-Dihydroorotate + Ubiquinone-8 -> Orotate + Ubiquinol-8 in the cytosol. (S)-dihydroorotate:quinone oxidoreductase (EC 1.3.5.2), encoded by AP027764_1_2888.
- PRPP + Orotate -> PPi + H+ + Orotidylic acid in the cytosol. Orotidine-5'-phosphate:diphosphate phospho-alpha-D-ribosyl-transferase (EC 2.4.2.10), encoded by AP027764_1_81. KEGG R01870; MetaNetX MNXR102231.
- H+ + Orotidylic acid -> CO2 + UMP in the cytosol. orotidine-5'-phosphate carboxy-lyase (UMP-forming) (EC 4.1.1.23), encoded by AP027764_1_2562. KEGG R00965; MetaNetX MNXR102190.
- PRPP + 5-FU -> PPi + 5-Fluorouridine monophosphate in the cytosol. 5-fluorouridine monophosphate:diphosphate phospho-alpha-D-ribosyl-transferase (EC 2.4.2.10), encoded by AP027764_1_81. KEGG R08231; MetaNetX MNXR95071.
- S-Dihydroorotate + Menaquinone 7 -> Orotate + mql7 in the cytosol. dihydroorotate dehydrogenase (EC 1.3.5.2), encoded by AP027764_1_2888.
- S-Dihydroorotate + methylmenaquinone 7 -> Orotate + methymenaquinol 7 in the cytosol. dihydroorotate dehydrogenase (EC 1.3.5.2), encoded by AP027764_1_2888.
- S-Dihydroorotate + Chinone -> Orotate + Quinol in the cytosol. (S)-dihydroorotate:quinone oxidoreductase (EC 1.3.5.2), encoded by AP027764_1_2888.